# Base excision repair - Burkholderia pseudomallei A79A
KEGG pathway bpso03410
Organism: Burkholderia pseudomallei A79A (Prokaryotes > Bacteria > Betaproteobacteria > Burkholderia)
Derived from the reference map by orthology, which does not show that the pathway is active here.
Class: Genetic Information Processing > Replication and repair

Base excision repair (BER) is the predominant DNA damage repair pathway for the processing of small base lesions, derived from oxidation and alkylation damages. BER is normally defined as DNA repair initiated by lesion-specific DNA glycosylases and completed by either of the two sub-pathways: short-patch BER where only one nucleotide is replaced and long-patch BER where 2-13 nucleotides are replaced. Each sub-pathway of BER relies on the formation of protein complexes that assemble at the site of the DNA lesion and facilitate repair in a coordinated fashion. This process of complex formation appears to provide an increase in specificity and efficiency to the BER pathway, thereby facilitating the maintenance of genome integrity by preventing the accumulation of highly toxic repair intermediates.

Genes
- nth (X996_3097): endonuclease III [K10773; EC 3.2.2.-, 4.2.99.18]
- ung (X996_1073): uracil-DNA glycosylase [K03648; EC 3.2.2.27]
- mutY (X996_147): A/G-specific adenine glycosylase [K03575; EC 3.2.2.31]
- mutM (X996_148): formamidopyrimidine-DNA glycosylase [K10563; EC 3.2.2.23, 4.2.99.18]
- X996_570: hypothetical protein [K01247; EC 3.2.2.21]
- X996_1924: hhH-GPD superbase excision DNA repair family protein [K01247; EC 3.2.2.21]
- X996_797: methyladenine glycosylase family protein [K01246; EC 3.2.2.20]
- X996_5268: uracil-DNA glycosylase, 4 family protein [K21929; EC 3.2.2.27]
- X996_1988: uracil-DNA glycosylase, 4 family protein [K21929; EC 3.2.2.27]
- xth (X996_521): exodeoxyribonuclease III [K01142; EC 3.1.11.2]
- xth (X996_1851): exodeoxyribonuclease III [K01142; EC 3.1.11.2]
- polA (X996_5769): DNA polymerase I [K02335; EC 2.7.7.7]
- recJ (X996_1887): single-stranded-DNA-specific exonuclease RecJ [K07462; EC 3.1.-.-]
- ligA (X996_2006): DNA ligase, NAD-dependent [K01972; EC 6.5.1.2]
